HalomonasmodelV3 (EnuhBlaise/Halomonas-elongata-Genome-Scale-Model): Tyrosine, Tryptophan, and Phenylalanine Metabolism
Organism: Halomonas
19 reactions and 27 genes.
The model file names no subsystems; reactions are grouped by the subsystem or pathway that their identifiers have in BiGG, VMH, KEGG or MetaCyc, so a group may be only a fragment of its pathway.

- D-Erythrose 4-phosphate + H2O + Phosphoenolpyruvate -> 2-Dehydro-3-deoxy-D-arabino-heptonate 7-phosphate + Phosphate in the cytosol. 3-deoxy-D-arabino-heptulosonate 7-phosphate synthetase (EC 2.5.1.54), encoded by fig_2745_489_peg_3159 or fig_2745_489_peg_3573.
- 2-Dehydro-3-deoxy-D-arabino-heptonate 7-phosphate -> 3-Dehydroquinate + Phosphate in the cytosol. 3-dehydroquinate synthase (EC 4.2.3.4), encoded by fig_2745_489_peg_3603.
- 3-Dehydroquinate -> 3-Dehydroshikimate + H2O in the cytosol. 3-dehydroquinate dehydratase, irreversible (EC 4.2.1.10), encoded by fig_2745_489_peg_1091 or fig_2745_489_peg_4001.
- 3-Dehydroshikimate + H+ + Nicotinamide adenine dinucleotide phosphate - reduced <-> Nicotinamide adenine dinucleotide phosphate + Shikimate in the cytosol. Shikimate dehydrogenase (EC 1.1.1.282), encoded by fig_2745_489_peg_1092 or fig_2745_489_peg_300.
- ATP + Shikimate -> ADP + H+ + Shikimate 5-phosphate in the cytosol. Shikimate kinase (EC 2.7.1.71), encoded by fig_2745_489_peg_3602.
- Phosphoenolpyruvate + Shikimate 5-phosphate <-> 5-O-(1-Carboxyvinyl)-3-phosphoshikimate + Phosphate in the cytosol. 3-phosphoshikimate 1-carboxyvinyltransferase (EC 2.5.1.19), encoded by fig_2745_489_peg_2102.
- 5-O-(1-Carboxyvinyl)-3-phosphoshikimate -> Chorismate + Phosphate in the cytosol. Chorismate synthase (EC 4.2.3.5), encoded by fig_2745_489_peg_2298.
- Chorismate + L-Glutamine -> Anthranilate + L-Glutamate + H+ + Pyruvate in the cytosol. Anthranilate synthase (EC 4.1.3.27), encoded by fig_2745_489_peg_2321 or fig_2745_489_peg_517 or (fig_2745_489_peg_2320 and fig_2745_489_peg_2321).
- Anthranilate + 5-Phospho-alpha-D-ribose 1-diphosphate -> Diphosphate + N-(5-Phospho-D-ribosyl)anthranilate in the cytosol. Anthranilate phosphoribosyltransferase (EC 2.4.2.18), encoded by fig_2745_489_peg_2322.
- N-(5-Phospho-D-ribosyl)anthranilate -> 1-(2-Carboxyphenylamino)-1-deoxy-D-ribulose 5-phosphate in the cytosol. Phosphoribosylanthranilate isomerase (irreversible) (EC 5.3.1.24), encoded by fig_2745_489_peg_1913.
- 1-(2-Carboxyphenylamino)-1-deoxy-D-ribulose 5-phosphate + H+ -> C'-(3-Indolyl)-glycerol 3-phosphate + CO2 + H2O in the cytosol. Indole-3-glycerol-phosphate synthase (EC 4.1.1.48), encoded by fig_2745_489_peg_2323.
- C'-(3-Indolyl)-glycerol 3-phosphate + L-Serine -> Glyceraldehyde 3-phosphate + H2O + L-Tryptophan in the cytosol. Tryptophan synthase (indoleglycerol phosphate) (EC 4.2.1.20), encoded by fig_2745_489_peg_1912 or (fig_2745_489_peg_1821 and fig_2745_489_peg_1822).
- C'-(3-Indolyl)-glycerol 3-phosphate -> Glyceraldehyde 3-phosphate + Indole in the cytosol. Tryptophan synthase (indoleglycerol phosphate) (EC 4.2.1.20), encoded by fig_2745_489_peg_1821.
- Indole + L-Serine -> H2O + L-Tryptophan in the cytosol. Tryptophan synthase (indole) (EC 4.2.1.20), encoded by fig_2745_489_peg_1822.
- 2-Oxoglutarate + L-Phenylalanine <-> L-Glutamate + Phenylpyruvate in the cytosol. Phenylalanine transaminase (EC 2.6.1.9), encoded by fig_2745_489_peg_1382 or fig_2745_489_peg_1897 or fig_2745_489_peg_192 or fig_2745_489_peg_2535 or fig_2745_489_peg_2699 or fig_2745_489_peg_3029 or fig_2745_489_peg_648.
- 2-Oxoglutarate + L-Tyrosine <-> 3-(4-Hydroxyphenyl)pyruvate + L-Glutamate in the cytosol. Tyrosine transaminase (EC 2.6.1.1, 2.6.1.5, 2.6.1.57), encoded by fig_2745_489_peg_1382 or fig_2745_489_peg_1897 or fig_2745_489_peg_192 or fig_2745_489_peg_3029 or fig_2745_489_peg_648.
- Chorismate -> Prephenate in the cytosol. Chorismate mutase (EC 5.4.99.5), encoded by fig_2745_489_peg_2103.
- Nicotinamide adenine dinucleotide + Prephenate -> 3-(4-Hydroxyphenyl)pyruvate + CO2 + Nicotinamide adenine dinucleotide - reduced in the cytosol. Prephenate dehydrogenase (EC 1.3.1.12), encoded by fig_2745_489_peg_2102.
- H+ + Prephenate -> CO2 + H2O + Phenylpyruvate in the cytosol. Prephenate dehydratase (EC 4.2.1.91), encoded by fig_2745_489_peg_2103.

Genes: fig_2745_489_peg_2322, fig_2745_489_peg_2321, fig_2745_489_peg_517, fig_2745_489_peg_2320, fig_2745_489_peg_2103, fig_2745_489_peg_2298, fig_2745_489_peg_3159, fig_2745_489_peg_3573, fig_2745_489_peg_3603, fig_2745_489_peg_1091, fig_2745_489_peg_4001, fig_2745_489_peg_2323, fig_2745_489_peg_1382, fig_2745_489_peg_1897, fig_2745_489_peg_192, fig_2745_489_peg_2535, fig_2745_489_peg_2699, fig_2745_489_peg_3029, fig_2745_489_peg_648, fig_2745_489_peg_2102, fig_2745_489_peg_1913, fig_2745_489_peg_1092, fig_2745_489_peg_300, fig_2745_489_peg_3602, fig_2745_489_peg_1912, fig_2745_489_peg_1821, fig_2745_489_peg_1822